One subsystem of blankName (saracardoso/Metabolic_Models), a genome-scale metabolic model of Homo sapiens: 30 reactions and 6 genes.

reaction | equation | compartment | EC | gene rule | PMID
MAR02152 | acetyl-[ACP] + H+ + malonyl-[ACP] => [ACP] + acetoacetyl-[ACP] + CO2 | cytosol | 2.3.1.85, 2.3.1.179 | OXSM or FASN | 11750882, 4452359, 6137188, 7567999, 7834997, 8962082
MAR02153 | acetoacetyl-[ACP] + H+ + NADPH => (R)-3-hydroxybutanoyl-[ACP] + NADP+ | cytosol | 2.3.1.85, 2.3.1.86, 1.1.1.100 | FASN | 11750882, 4452359, 6137188, 7567999, 7834997, 8962082
MAR02154 | (R)-3-hydroxybutanoyl-[ACP] => but-2-enoyl-[ACP] + H2O | cytosol | 2.3.1.85, 4.2.1.59 | FASN | 6137188, 8962082
MAR02155 | but-2-enoyl-[ACP] + H+ + NADPH => butyryl-[ACP] + NADP+ | cytosol | 2.1.3.85, 1.3.1.39 | PECR or MECR or FASN | -
MAR02156 | butyryl-[ACP] + H+ + malonyl-[ACP] => [ACP] + 3-oxohexanoyl-[ACP] + CO2 | cytosol | 2.3.1.85, 2.3.1.41, 2.3.1.179 | OXSM or FASN | 11750882, 4452359, 6137188, 7567999, 7834997, 8962082
MAR02157 | 3-oxohexanoyl-[ACP] + H+ + NADPH => D-3-hydroxyhexanoyl-[ACP] + NADP+ | cytosol | 2.3.1.85, 2.3.1.86, 1.1.1.100 | FASN | 11750882, 4452359, 6137188, 7567999, 7834997, 8962082
MAR02158 | D-3-hydroxyhexanoyl-[ACP] => (2E)-hexenoyl-[ACP] + H2O | cytosol | 2.3.1.85, 4.2.1.59 | FASN | 7567999
MAR02159 | (2E)-hexenoyl-[ACP] + H+ + NADPH => hexanoyl-[ACP] + NADP+ | cytosol | 2.3.1.85, 1.3.1.39 | FASN | 7567999
MAR02160 | H+ + hexanoyl-[ACP] + malonyl-[ACP] => [ACP] + 3-oxooctanoyl-[ACP] + CO2 | cytosol | 2.3.1.85, 2.3.1.41, 2.3.1.179 | OXSM or FASN | 11750882, 4452359, 6137188, 7567999, 7834997, 8962082
MAR02161 | 3-oxooctanoyl-[ACP] + H+ + NADPH => (R)-3-hydroxyoctanoyl-[ACP] + NADP+ | cytosol | 2.3.1.85, 2.3.1.86, 1.1.1.100 | FASN | 11750882, 4452359, 6137188, 7567999, 7834997, 8962082
MAR02162 | (R)-3-hydroxyoctanoyl-[ACP] => (2E)-octenoyl-[ACP] + H2O | cytosol | 2.3.1.85, 4.2.1.59 | FASN | 7567999
MAR02163 | (2E)-octenoyl-[ACP] + H+ + NADPH => NADP+ + octanoyl-[ACP] | cytosol | 2.3.1.85, 1.3.1.39 | FASN | 7567999
MAR02164 | H+ + malonyl-[ACP] + octanoyl-[ACP] => [ACP] + 3-oxodecanoyl-[ACP] + CO2 | cytosol | 2.3.1.85, 2.3.1.41, 2.3.1.179 | OXSM or FASN | 11750882, 4452359, 6137188, 7567999, 7834997, 8962082
MAR02165 | 3-oxodecanoyl-[ACP] + H+ + NADPH => (R)-3-hydroxydecanoyl-[ACP] + NADP+ | cytosol | 2.3.1.85, 2.3.1.86, 1.1.1.100 | FASN | 11750882, 4452359, 6137188, 7567999, 7834997, 8962082
MAR02166 | (R)-3-hydroxydecanoyl-[ACP] => (2E)-decenoyl-[ACP] + H2O | cytosol | 2.3.1.85, 4.2.1.59 | FASN | 7567999
MAR02167 | (2E)-decenoyl-[ACP] + H+ + NADPH => decanoyl-[ACP] + NADP+ | cytosol | 2.3.1.85, 1.3.1.39 | FASN | 7567999
MAR02168 | decanoyl-[ACP] + H+ + malonyl-[ACP] => [ACP] + 3-oxododecanoyl-[ACP] + CO2 | cytosol | 2.3.1.85, 2.3.1.41, 2.3.1.179 | OXSM or FASN | 11750882, 4452359, 6137188, 7567999, 7834997, 8962082
MAR02169 | 3-oxododecanoyl-[ACP] + H+ + NADPH => D-3-hydroxydodecanoyl-[ACP] + NADP+ | cytosol | 2.3.1.85, 2.3.1.86, 1.1.1.100 | FASN | 11750882, 4452359, 6137188, 7567999, 7834997, 8962082
MAR02170 | D-3-hydroxydodecanoyl-[ACP] => (2E)-dodecenoyl-[ACP] + H2O | cytosol | 2.3.1.85, 4.2.1.59 | FASN | 7567999
MAR02171 | (2E)-dodecenoyl-[ACP] + H+ + NADPH => dodecanoyl-[ACP] + NADP+ | cytosol | 2.3.1.85, 1.3.1.39 | FASN | 7567999
MAR02173 | dodecanoyl-[ACP] + H+ + malonyl-[ACP] => [ACP] + 3-oxotetradecanoyl-[ACP] + CO2 | cytosol | 2.3.1.85, 2.3.1.41, 2.3.1.179 | OXSM or FASN | 11750882, 4452359, 6137188, 7567999, 7834997, 8962082
MAR02174 | 3-oxotetradecanoyl-[ACP] + H+ + NADPH => HMA + NADP+ | cytosol | 2.3.1.85, 2.3.1.86, 1.1.1.100 | FASN | 11750882, 4452359, 6137188, 7567999, 7834997, 8962082
MAR02175 | HMA => (2E)-tetradecenoyl-[ACP] + H2O | cytosol | 2.3.1.85, 4.2.1.59 | FASN | 7567999
MAR02176 | (2E)-tetradecenoyl-[ACP] + H+ + NADPH => NADP+ + tetradecanoyl-[ACP] | cytosol | 2.3.1.85, 1.3.1.39 | FASN | 7567999
MAR02178 | H+ + malonyl-[ACP] + tetradecanoyl-[ACP] => [ACP] + 3-oxohexadecanoyl-[ACP] + CO2 | cytosol | 2.3.1.85, 2.3.1.41, 2.3.1.179 | OXSM or FASN | 11750882, 4452359, 6137188, 7567999, 7834997, 8962082
MAR02179 | 3-oxohexadecanoyl-[ACP] + H+ + NADPH => (R)-3-hydroxypalmitoyl-[ACP] + NADP+ | cytosol | 2.3.1.85, 2.3.1.86, 1.1.1.100 | FASN | 11750882, 4452359, 6137188, 7567999, 7834997, 8962082
MAR02180 | (R)-3-hydroxypalmitoyl-[ACP] => (2E)-hexadecenoyl-[ACP] + H2O | cytosol | 2.3.1.85, 4.2.1.59 | FASN | 7567999
MAR02181 | (2E)-hexadecenoyl-[ACP] + H+ + NADPH => hexadecanoyl-[ACP] + NADP+ | cytosol | 2.3.1.85, 1.3.1.39 | FASN | 7567999
MAR04156 | acetyl-CoA + ATP + HCO3- => ADP + H+ + malonyl-CoA + Pi | cytosol | 6.4.1.2 | ACACB or ACACA | 7732023, 16854592, 18455495, 10677481, 16721829, 17126822, 235695, 24055, 6116153, 6116159, 6116163, 6138355, 7732023, 9099716
MAR04295 | acetyl-CoA + ATP + HCO3- => ADP + H+ + malonyl-CoA + Pi | mitochondria | 6.4.1.2 | ACACB | 10677481, 16721829, 17126822, 235695, 24055, 6116153, 6116159, 6116163, 6138355, 7732023, 9099716

Subsystem: Fatty acid biosynthesis (even-chain)